One subsystem of ModelinRefCondition_udp (SystemsBioinformatics/cbmpy), a genome-scale metabolic model of an organism or community that the file does not name: 19 reactions.
The model file names no subsystems; reactions are grouped by the subsystem or pathway that their identifiers have in BiGG, VMH, KEGG or MetaCyc, so a group may be only a fragment of its pathway.

1. UDPglucose--hexose-1-phosphate uridylyltransferase, EC 2.7.7.12
   alpha-D-Galactose 1-phosphate + UDPglucose <=> UDPgalactose + D-Glucose 1-phosphate  (cytosol)

2. phosphoglucomutase, EC 5.4.2.2, 5.4.2.5, 5.4.2.8
   D-Glucose 1-phosphate <=> D-Glucose 6-phosphate  (cytosol)

3. UDPglucose 4-epimerase, EC 5.1.3.2
   UDPglucose <=> UDPgalactose  (cytosol)

4. lacaldehyde reductase (S-propane-1,2-diol forming), EC 1.1.1.77
   H+ + NADH + L-Lactaldehyde <=> NAD+ + (S)-Propane-1,2-diol  (cytosol)

5. D-fructokinase // D-fructose(D-mannose)kinase // fructokinase // fructokinase (phosphorylating), EC 2.7.1.1, 2.7.1.4
   ATP + D-Fructose => ADP + H+ + D-Fructose 6-phosphate  (cytosol)

6. mannose-6-phosphate isomerase, EC 5.3.1.8
   D-Mannose 6-phosphate <=> D-Fructose 6-phosphate  (cytosol)

7. phosphopentomutase, EC 5.4.2, 5.4.2.2, 5.4.2.7
   alpha-D-Ribose 1-phosphate <=> alpha-D-Ribose 5-phosphate  (cytosol)

8. Phosphoglycolate phosphatase, EC 3.1.3.18
   H2O + 2-Phosphoglycolate => Phosphate + Glycolate  (cytosol)

9. phosphomannomutase, EC 5.4.2.8
   D-Mannose 1-phosphate <=> D-Mannose 6-phosphate  (cytosol)

10. Deoxyribokinase, EC 2.7.1.15
   ATP + Deoxyribose => ADP + H+ + 2-Deoxy-D-ribose 5-phosphate  (cytosol)

11. deoxyribose-phosphate aldolase, EC 4.1.2.4
   2-Deoxy-D-ribose 5-phosphate => Acetaldehyde + Glyceraldehyde 3-phosphate  (cytosol)

12. alcohol dehydrogenase (glycerol), EC 1.1.1.21, 1.1.1.72
   H+ + NADH + D-Glyceraldehyde <=> NAD+ + Glycerol  (cytosol)

13. Glycerol dehydrogenase, EC 1.1.1.6
   NAD+ + Glycerol => H+ + NADH + Dihydroxyacetone  (cytosol)

14. glycerol kinase, EC 2.7.1.30
   ATP + Glycerol => ADP + H+ + Glycerol 3-phosphate  (cytosol)

15. glycerol-3-phosphate dehydrogenase (NAD), EC 1.1.1.94
   NAD+ + Glycerol 3-phosphate <=> H+ + NADH + Dihydroxyacetone phosphate  (cytosol)

16. Phosphofructokinase (2), EC 2.7.1.11, 2.7.1.144, 2.7.1.56
   ATP + D-Tagatose 6-phosphate => ADP + H+ + D-Tagatose 1,6-biphosphate  (cytosol)

17. Cytidine hydrolase, EC 3.2.2.3, 3.2.2.8
   H2O + Cytidine => Cytosine + D-Ribose  (cytosol)

18. ribokinase, EC 2.7.1.15
   ATP + D-Ribose => ADP + H+ + alpha-D-Ribose 5-phosphate  (cytosol)

19. tartronate semialdehyde reductase, EC 1.1.1, 1.1.1.60
   H+ + NADH + 2-Hydroxy-3-oxopropanoate <=> NAD+ + (R)-Glycerate  (cytosol)

Subsystem: Alternate Carbon Metabolism